One subsystem of bin10.mdl (vicru93/Community-scale-metabolic-modelling-in-AD), a genome-scale metabolic model of an organism or community that the file does not name: 6 reactions and 18 genes.
The model file names no subsystems; reactions are grouped by the subsystem or pathway that their identifiers have in BiGG, VMH, KEGG or MetaCyc, so a group may be only a fragment of its pathway.

1. ATP:2-dehydro-3-deoxy-D-gluconate 6-phosphotransferase, EC 2.7.1.178, 2.7.1.45
   ATP + 2-keto-3-deoxygluconate => ADP + H+ + 2-Keto-3-deoxy-6-phosphogluconate  (cytosol)
   Genes: bin10.fa_assembly.RAST.CDS.489 and bin10.fa_assembly.RAST.CDS.489_mRNA

2. sedoheptulose-7-phosphate:D-glyceraldehyde-3-phosphate glyceronetransferase, EC 2.2.1.2
   D-fructose-6-phosphate + D-Erythrose4-phosphate => Glyceraldehyde3-phosphate + Sedoheptulose7-phosphate  (cytosol)

3. Sedoheptulose-7-phosphate:D-glyceraldehyde-3-phosphate glycolaldehyde transferase, EC 2.2.1.1
   Glyceraldehyde3-phosphate + Sedoheptulose7-phosphate <=> ribose-5-phosphate + D-Xylulose5-phosphate  (cytosol)
   Genes: (bin10.fa_assembly.RAST.CDS.475 and bin10.fa_assembly.RAST.CDS.1131_mRNA and bin10.fa_assembly.RAST.CDS.475_mRNA and bin10.fa_assembly.RAST.CDS.1131) or (bin10.fa_assembly.RAST.CDS.1132 and bin10.fa_assembly.RAST.CDS.1132_mRNA and bin10.fa_assembly.RAST.CDS.474 and bin10.fa_assembly.RAST.CDS.474_mRNA)

4. D-ribose-5-phosphate aldose-ketose-isomerase, EC 5.3.1.6
   ribose-5-phosphate <=> D-Ribulose5-phosphate  (cytosol)
   Genes: bin10.fa_assembly.RAST.CDS.214_mRNA and bin10.fa_assembly.RAST.CDS.214

5. D-Ribulose-5-phosphate 3-epimerase, EC 5.1.3.1
   D-Ribulose5-phosphate <=> D-Xylulose5-phosphate  (cytosol)
   Genes: bin10.fa_assembly.RAST.CDS.986_mRNA and bin10.fa_assembly.RAST.CDS.184_mRNA and bin10.fa_assembly.RAST.CDS.184 and bin10.fa_assembly.RAST.CDS.986

6. ATP:D-ribose-5-phosphate diphosphotransferase, EC 2.7.6.1
   ATP + ribose-5-phosphate <=> AMP + H+ + PRPP  (cytosol)
   Genes: bin10.fa_assembly.RAST.CDS.1334_mRNA and bin10.fa_assembly.RAST.CDS.1334

Genes: bin10.fa_assembly.RAST.CDS.214_mRNA, bin10.fa_assembly.RAST.CDS.214, bin10.fa_assembly.RAST.CDS.489, bin10.fa_assembly.RAST.CDS.489_mRNA, bin10.fa_assembly.RAST.CDS.986_mRNA, bin10.fa_assembly.RAST.CDS.184_mRNA, bin10.fa_assembly.RAST.CDS.184, bin10.fa_assembly.RAST.CDS.986, bin10.fa_assembly.RAST.CDS.1334_mRNA, bin10.fa_assembly.RAST.CDS.1334, bin10.fa_assembly.RAST.CDS.475, bin10.fa_assembly.RAST.CDS.1131_mRNA, bin10.fa_assembly.RAST.CDS.475_mRNA, bin10.fa_assembly.RAST.CDS.1131, bin10.fa_assembly.RAST.CDS.1132, bin10.fa_assembly.RAST.CDS.1132_mRNA, bin10.fa_assembly.RAST.CDS.474, bin10.fa_assembly.RAST.CDS.474_mRNA

Subsystem: Pentose phosphate pathway